Generated by homology with MetaCyc database (JunGeng/Microbiota-D3): C4 photosynthetic carbon assimilation cycle, NAD-ME type
Organism: Coprococcus comes ATCC 27758
3 reactions and 3 genes.

- hydrogencarbonate + H+ ⇌ CO2 + H2O in the system. carbonic anhydrase;carbonate dehydratase;beta-carbonic anhydrase (EC 4.2.1.1), encoded by NQ556_RS04350 [WP_008371993.1]. PMID 2433278.
- 2-oxoglutarate + L-alanine ⇌ L-glutamate + pyruvate in the system. alanine aminotransferase;alanine:2-oxoglutarate aminotransferase;alanine transaminase;glutamatemdashpyruvate aminotransferase;L-alanine:2-oxoglutarate aminotransferase (EC 2.6.1.2), encoded by NQ556_RS14310 [WP_081445271.1].
- 2-oxoglutarate + L-aspartate ⇌ L-glutamate + oxaloacetate in the system. aspartate aminotransferase;aspartate transaminase (EC 2.6.1.1), encoded by NQ556_RS05605 [WP_008369542.1].